E_coli_E2348_69 (behzadk/ParaGEM): Transport, Inner Membrane (part 1 of 2)
Organism: an organism or community that the file does not name
311 reactions and 271 genes.
The model file names no subsystems; reactions are grouped by the subsystem or pathway that their identifiers have in BiGG, VMH, KEGG or MetaCyc, so a group may be only a fragment of its pathway.

1. 1,2 diacylglycerol transport via flipping (periplasm to cytoplasm, n-C16:1) (12DGR161tipp)
   1,2-Diacyl-sn-glycerol (dihexadec-9-enoyl, n-C16:1) [periplasm] -> 1,2-Diacyl-sn-glycerol (dihexadec-9-enoyl, n-C16:1) [cytosol]

2. 1,2 diacylglycerol transport via flipping (periplasm to cytoplasm, n-C18:1) (12DGR181tipp)
   1,2-Diacyl-sn-glycerol (dioctadec-11-enoyl, n-C18:1) [periplasm] -> 1,2-Diacyl-sn-glycerol (dioctadec-11-enoyl, n-C18:1) [cytosol]

3. (R)-Propane-1,2-diol facilitated transport (periplasm) (12PPDRtpp)
   (R)-Propane-1,2-diol [periplasm] <-> (R)-Propane-1,2-diol [cytosol]

4. (S)-Propane-1,2-diol facilitated transport (periplasm) (12PPDStpp)
   (S)-Propane-1,2-diol [periplasm] <-> (S)-Propane-1,2-diol [cytosol]
   Genes: CAS09677_1

5. 1,4-alpha-D-glucan transport via ABC system (periplasm) (14GLUCANabcpp)
   ATP [cytosol] + H2O [cytosol] + 1,4-alpha-D-glucan [periplasm] -> 1,4-alpha-D-glucan [cytosol] + ADP [cytosol] + H+ [cytosol] + Phosphate [cytosol]
   Genes: CAS11895_1 and CAS11896_1 and CAS11897_1 and CAS11898_1

6. 2,3-diaminopropionate transport in via proton symport (23DAPPAt2pp)
   2,3-diaminopropionate [periplasm] + H+ [periplasm] -> 2,3-diaminopropionate [cytosol] + H+ [cytosol]

7. 2-Acyl-sn-glycero-3-phosphatidate (n-C12:0) transporter via facilitated diffusion (periplasm) (2AGPA120tipp)
   2-dodecanoyl-sn-glycerol 3-phosphate [periplasm] -> 2-dodecanoyl-sn-glycerol 3-phosphate [cytosol]
   Genes: CAS10653_1

8. 2-Acyl-sn-glycero-3-phosphatidate (n-C14:0) transporter via facilitated diffusion (periplasm) (2AGPA140tipp)
   2-tetradecanoyl-sn-glycerol 3-phosphate [periplasm] -> 2-tetradecanoyl-sn-glycerol 3-phosphate [cytosol]
   Genes: CAS10653_1

9. 2-Acyl-sn-glycero-3-phosphatidate (n-C14:1) transporter via facilitated diffusion (periplasm) (2AGPA141tipp)
   2-tetradec-7-enoyl-sn-glycerol 3-phosphate [periplasm] -> 2-tetradec-7-enoyl-sn-glycerol 3-phosphate [cytosol]
   Genes: CAS10653_1

10. 2-Acyl-sn-glycero-3-phosphatidate (n-C16:0) transporter via facilitated diffusion (periplasm) (2AGPA160tipp)
   2-hexadecanoyl-sn-glycerol 3-phosphate [periplasm] -> 2-hexadecanoyl-sn-glycerol 3-phosphate [cytosol]
   Genes: CAS10653_1

11. 2-Acyl-sn-glycero-3-phosphatidate (n-C16:1) transporter via facilitated diffusion (periplasm) (2AGPA161tipp)
   2-hexadec-9-enoyl-sn-glycerol 3-phosphate [periplasm] -> 2-hexadec-9-enoyl-sn-glycerol 3-phosphate [cytosol]
   Genes: CAS10653_1

12. 2-Acyl-sn-glycero-3-phosphatidate (n-C18:0) transporter via facilitated diffusion (periplasm) (2AGPA180tipp)
   2-octadecanoyl-sn-glycerol 3-phosphate [periplasm] -> 2-octadecanoyl-sn-glycerol 3-phosphate [cytosol]
   Genes: CAS10653_1

13. 2-Acyl-sn-glycero-3-phosphatidate (n-C18:1) transporter via facilitated diffusion (periplasm) (2AGPA181tipp)
   2-octadec-11-enoyl-sn-glycerol 3-phosphate [periplasm] -> 2-octadec-11-enoyl-sn-glycerol 3-phosphate [cytosol]
   Genes: CAS10653_1

14. 2-Acyl-sn-glycero-3-phosphoethanolamine (n-C12:0) transporter via facilitated diffusion (periplasm) (2AGPE120tipp)
   2-Acyl-sn-glycero-3-phosphoethanolamine (n-C12:0) [periplasm] -> 2-Acyl-sn-glycero-3-phosphoethanolamine (n-C12:0) [cytosol]
   Genes: CAS10653_1

15. 2-Acyl-sn-glycero-3-phosphoethanolamine (n-C14:0) transporter via facilitated diffusion (periplasm) (2AGPE140tipp)
   2-Acyl-sn-glycero-3-phosphoethanolamine (n-C14:0) [periplasm] -> 2-Acyl-sn-glycero-3-phosphoethanolamine (n-C14:0) [cytosol]
   Genes: CAS10653_1

16. 2-Acyl-sn-glycero-3-phosphoethanolamine (n-C14:1) transporter via facilitated diffusion (periplasm) (2AGPE141tipp)
   2-Acyl-sn-glycero-3-phosphoethanolamine (n-C14:1) [periplasm] -> 2-Acyl-sn-glycero-3-phosphoethanolamine (n-C14:1) [cytosol]
   Genes: CAS10653_1

17. 2-Acyl-sn-glycero-3-phosphoethanolamine (n-C16:0) transporter via facilitated diffusion (periplasm) (2AGPE160tipp)
   2-Acyl-sn-glycero-3-phosphoethanolamine (n-C16:0) [periplasm] -> 2-Acyl-sn-glycero-3-phosphoethanolamine (n-C16:0) [cytosol]
   Genes: CAS10653_1

18. 2-Acyl-sn-glycero-3-phosphoethanolamine (n-C16:1) transporter via facilitated diffusion (periplasm) (2AGPE161tipp)
   2-Acyl-sn-glycero-3-phosphoethanolamine (n-C16:1) [periplasm] -> 2-Acyl-sn-glycero-3-phosphoethanolamine (n-C16:1) [cytosol]
   Genes: CAS10653_1

19. 2-Acyl-sn-glycero-3-phosphoethanolamine (n-C18:0) transporter via facilitated diffusion (periplasm) (2AGPE180tipp)
   2-Acyl-sn-glycero-3-phosphoethanolamine (n-C18:0) [periplasm] -> 2-Acyl-sn-glycero-3-phosphoethanolamine (n-C18:0) [cytosol]
   Genes: CAS10653_1

20. 2-Acyl-sn-glycero-3-phosphoethanolamine (n-C18:1) transporter via facilitated diffusion (periplasm) (2AGPE181tipp)
   2-Acyl-sn-glycero-3-phosphoethanolamine (n-C18:1) [periplasm] -> 2-Acyl-sn-glycero-3-phosphoethanolamine (n-C18:1) [cytosol]
   Genes: CAS10653_1

21. 2-Acyl-sn-glycero-3-phosphoglycerol (n-C12:0) transporter via facilitated diffusion (periplasm) (2AGPG120tipp)
   2-Acyl-sn-glycero-3-phosphoglycerol (n-C12:0) [periplasm] -> 2-Acyl-sn-glycero-3-phosphoglycerol (n-C12:0) [cytosol]
   Genes: CAS10653_1

22. 2-Acyl-sn-glycero-3-phosphoglycerol (n-C14:0) transporter via facilitated diffusion (periplasm) (2AGPG140tipp)
   2-Acyl-sn-glycero-3-phosphoglycerol (n-C14:0) [periplasm] -> 2-Acyl-sn-glycero-3-phosphoglycerol (n-C14:0) [cytosol]
   Genes: CAS10653_1

23. 2-Acyl-sn-glycero-3-phosphoglycerol (n-C14:1) transporter via facilitated diffusion (periplasm) (2AGPG141tipp)
   2-Acyl-sn-glycero-3-phosphoglycerol (n-C14:1) [periplasm] -> 2-Acyl-sn-glycero-3-phosphoglycerol (n-C14:1) [cytosol]
   Genes: CAS10653_1

24. 2-Acyl-sn-glycero-3-phosphoglycerol (n-C16:0) transporter via facilitated diffusion (periplasm) (2AGPG160tipp)
   2-Acyl-sn-glycero-3-phosphoglycerol (n-C16:0) [periplasm] -> 2-Acyl-sn-glycero-3-phosphoglycerol (n-C16:0) [cytosol]
   Genes: CAS10653_1

25. 2-Acyl-sn-glycero-3-phosphoglycerol (n-C16:1) transporter via facilitated diffusion (periplasm) (2AGPG161tipp)
   2-Acyl-sn-glycero-3-phosphoglycerol (n-C16:1) [periplasm] -> 2-Acyl-sn-glycero-3-phosphoglycerol (n-C16:1) [cytosol]
   Genes: CAS10653_1

26. 2-Acyl-sn-glycero-3-phosphoglycerol (n-C18:0) transporter via facilitated diffusion (periplasm) (2AGPG180tipp)
   2-Acyl-sn-glycero-3-phosphoglycerol (n-C18:0) [periplasm] -> 2-Acyl-sn-glycero-3-phosphoglycerol (n-C18:0) [cytosol]
   Genes: CAS10653_1

27. 2-Acyl-sn-glycero-3-phosphoglycerol (n-C18:1) transporter via facilitated diffusion (periplasm) (2AGPG181tipp)
   2-Acyl-sn-glycero-3-phosphoglycerol (n-C18:1) [periplasm] -> 2-Acyl-sn-glycero-3-phosphoglycerol (n-C18:1) [cytosol]
   Genes: CAS10653_1

28. D Glycerate 2 phosphate phosphate antiporter periplasm (2PGt6pp)
   Phosphate [cytosol] + D-Glycerate 2-phosphate [periplasm] -> D-Glycerate 2-phosphate [cytosol] + Phosphate [periplasm]

29. 3,4DHBZ1t LPAREN pp RPAREN (3_4DHBZ1t_pp)
   H+ [periplasm] + 3,4-Dihydroxybenzoate [periplasm] <-> H+ [cytosol] + 3,4-Dihydroxybenzoate [cytosol]
   Genes: CAS09228_1

30. 3-hydroxypropionate transport via proton symport (periplasm) (3HPPtpp)
   3-Hydroxypropanoate [cytosol] + H+ [cytosol] -> 3-Hydroxypropanoate [periplasm] + H+ [periplasm]

31. 3 Phospho D glycerate phosphate antiporter periplasm (3PGt6pp)
   Phosphate [cytosol] + 3-Phospho-D-glycerate [periplasm] -> 3-Phospho-D-glycerate [cytosol] + Phosphate [periplasm]

32. 4 hydroxyphenylacetate transport in via proton symport periplasm (4HOXPACt2pp)
   H+ [periplasm] + 4-Hydroxyphenylacetate [periplasm] -> H+ [cytosol] + 4-Hydroxyphenylacetate [cytosol]
   Genes: CAS09794_1 or CAS09938_1 or CAS11822_1

33. 4-hydroxy-L-threonine transport (4HTHRtrpp)
   H+ [periplasm] + 4-Hydroxy-L-threonine [periplasm] <-> 4-Hydroxy-L-threonine [cytosol] + H+ [cytosol]
   Genes: CAS10954_1

34. 5-Dehydro-D-gluconate transport via proton symport, reversible (periplasm) (5DGLCNt2rpp)
   5-Dehydro-D-gluconate [periplasm] + H+ [periplasm] <-> 5-Dehydro-D-gluconate [cytosol] + H+ [cytosol]

35. 5-Methylthio-D-ribose transport via proton symport (periplasm) (5MTRtpp)
   5-Methylthio-D-ribose [cytosol] + H+ [cytosol] -> 5-Methylthio-D-ribose [periplasm] + H+ [periplasm]

36. Acetoacetate transport via proton symport  (periplasm) (ACACt2pp)
   Acetoacetate [periplasm] + H+ [periplasm] <-> Acetoacetate [cytosol] + H+ [cytosol]
   Genes: CAS09916_1

37. Acetaldehyde reversible transport (periplasm) (ACALDtpp)
   Acetaldehyde [periplasm] <-> Acetaldehyde [cytosol]
   Genes: none (spontaneous)

38. N-Acetyl-D-glucosamine transport via PEP:Pyr PTS  (periplasm) (ACGAptspp)
   Phosphoenolpyruvate [cytosol] + N-Acetyl-D-glucosamine [periplasm] -> N-Acetyl-D-glucosamine 6-phosphate [cytosol] + Pyruvate [cytosol]
   Genes: (CAS08109_1 and CAS10149_1 and CAS10150_1) or (CAS08741_1 and CAS10149_1 and CAS10151_1) or (CAS08741_1 and CAS10149_1 and CAS10150_1 and CAS10151_1)

39. N-acetyl-D-mannosamine transport via PTS  (periplasm) (ACMANAptspp)
   Phosphoenolpyruvate [cytosol] + N-Acetyl-D-mannosamine [periplasm] -> N-Acetyl-D-mannosamine 6-phosphate [cytosol] + Pyruvate [cytosol]
   Genes: (CAS10149_1 and CAS11879_1 and CAS11880_1 and CAS11881_1) or (CAS09489_1 and CAS09490_1 and CAS09491_1 and CAS10149_1 and CAS10150_1)

40. N-acetylmuramate transport via PEP:Pyr PTS (periplasm) (ACMUMptspp)
   Phosphoenolpyruvate [cytosol] + N-Acetylmuramate [periplasm] -> N-acetylmuramate 6-phosphate [cytosol] + Pyruvate [cytosol]
   Genes: CAS10149_1 and CAS10150_1 and CAS10151_1 and CAS10162_1

41. N-acetylneuraminate proton symport (periplasm) (ACNAMt2pp)
   N-Acetylneuraminate [periplasm] + H+ [periplasm] -> N-Acetylneuraminate [cytosol] + H+ [cytosol]
   Genes: CAS11044_1

42. Cisaconitate transport periplasm (ACONCtupp)
   Cis-Aconitate [periplasm] -> Cis-Aconitate [cytosol]

43. O-Acetyl-L-serine export via facilitated transport (ACSERtpp)
   O-Acetyl-L-serine [cytosol] -> O-Acetyl-L-serine [periplasm]
   Genes: CAS09201_1 or CAS09620_1

44. Na+/Acetate symport (periplasm) (ACt4pp)
   Acetate [periplasm] + Sodium [periplasm] <-> Acetate [cytosol] + Sodium [cytosol]
   Genes: CAS11938_1

45. Adenine transport via proton symport (reversible) (periplasm) (ADEt2rpp)
   Adenine [periplasm] + H+ [periplasm] <-> Adenine [cytosol] + H+ [cytosol]
   Genes: CAS11466_1 or CAS11527_1 or CAS11573_1

46. Adenosine transport in via proton symport (periplasm) (ADNt2pp)
   Adenosine [periplasm] + H+ [periplasm] <-> Adenosine [cytosol] + H+ [cytosol]
   Genes: CAS10133_1 or CAS10139_1 or CAS10765_1

47. 2-oxoglutarate reversible transport via symport (periplasm) (AKGt2rpp)
   2-Oxoglutarate [periplasm] + H+ [periplasm] <-> 2-Oxoglutarate [cytosol] + H+ [cytosol]
   Genes: CAS10412_1

48. L-alanine transport via ABC system (periplasm) (ALAabcpp)
   ATP [cytosol] + H2O [cytosol] + L-Alanine [periplasm] -> ADP [cytosol] + L-Alanine [cytosol] + H+ [cytosol] + Phosphate [cytosol]
   Genes: CAS11242_1 and CAS11243_1 and CAS11244_1 and CAS11245_1 and CAS11248_1

49. D-alanyl-D-alanine (DalaDala) transport via ABC system (periplasm) (ALAALAabcpp)
   ATP [cytosol] + H2O [cytosol] + D-Alanyl-D-alanine [periplasm] -> ADP [cytosol] + D-Alanyl-D-alanine [cytosol] + H+ [cytosol] + Phosphate [cytosol]
   Genes: (CAS09037_1 and CAS09039_1 and CAS09041_1 and CAS09873_1 and CAS11951_1) or (CAS11336_1 and CAS11337_1 and CAS11338_1 and CAS11339_1 and CAS11340_1) or (CAS11950_1 and CAS11951_1 and CAS11952_1 and CAS11953_1 and CAS11954_1)

50. L-alanine transport in via proton symport (periplasm) (ALAt2pp)
   L-Alanine [periplasm] + H+ [periplasm] -> L-Alanine [cytosol] + H+ [cytosol]
   Genes: CAS11645_1 or CAS12087_1

51. L-alanine transport in via sodium symport (periplasm) (ALAt4pp)
   L-Alanine [periplasm] + Sodium [periplasm] -> L-Alanine [cytosol] + Sodium [cytosol]
   Genes: CAS07555_1

52. D-allose transport via ABC system (periplasm) (ALLabcpp)
   ATP [cytosol] + H2O [cytosol] + D-Allose [periplasm] -> ADP [cytosol] + D-Allose [cytosol] + H+ [cytosol] + Phosphate [cytosol]
   Genes: CAS11963_1 and CAS11964_1 and CAS11965_1

53. Allantoin transport in via proton symport (periplasm) (ALLTNt2rpp)
   Allantoin [periplasm] + H+ [periplasm] <-> Allantoin [cytosol] + H+ [cytosol]
   Genes: CAS07992_1

54. Arbutin transport via PEP:Pyr PTS (periplasm) (ARBTptspp)
   Phosphoenolpyruvate [cytosol] + Arbutin [periplasm] -> Arbutin 6-phosphate [cytosol] + Pyruvate [cytosol]
   Genes: CAS10149_1 and CAS10150_1 and CAS11580_1

55. L-ascorbate transport via PEP:Pyr PTS (periplasm) (ASCBptspp)
   Phosphoenolpyruvate [cytosol] + L-Ascorbate [periplasm] -> L-ascorbate-6-phosphate [cytosol] + Pyruvate [cytosol]
   Genes: (CAS10149_1 and CAS10150_1 and CAS10733_1 and CAS12064_1 and CAS12065_1) or (CAS10149_1 and CAS10150_1 and CAS12064_1 and CAS12065_1 and CAS12066_1)

56. L-asparagine reversible transport via proton symport (periplasm) (ASNt2rpp)
   L-Asparagine [periplasm] + H+ [periplasm] <-> L-Asparagine [cytosol] + H+ [cytosol]
   Genes: CAS09141_1

57. Arsenite transporter via sodium antiport (periplasm) (ASO3t4pp)
   Arsenite [cytosol] + Sodium [periplasm] -> Sodium [cytosol] + Arsenite [periplasm]

58. Arsenate reversible transport via symport (periplasm) (ASO4rt2rpp)
   H+ [periplasm] + Arsenate [periplasm] <-> Arsenate [cytosol] + H+ [cytosol]

59. L-aspartate transport via ABC system (periplasm) (ASPabcpp), EC 3.6.3.21
   ATP [cytosol] + H2O [cytosol] + L-Aspartate [periplasm] -> ADP [cytosol] + L-Aspartate [cytosol] + H+ [cytosol] + Phosphate [cytosol]
   Genes: (CAS08093_1 and CAS08094_1 and CAS08095_1 and CAS08096_1) or (CAS11086_1 and CAS11087_1 and CAS11088_1 and CAS11089_1)

60. Aspartate transport via proton symport (2 H) (periplasm) (ASPt2_2pp)
   L-Aspartate [periplasm] + 2 H+ [periplasm] -> L-Aspartate [cytosol] + 2 H+ [cytosol]
   Genes: CAS11318_1

61. L-asparate transport via proton symport (3 H) (periplasm) (ASPt2_3pp)
   L-Aspartate [periplasm] + 3 H+ [periplasm] -> L-Aspartate [cytosol] + 3 H+ [cytosol]
   Genes: CAS11998_1 or CAS12012_1

62. L-aspartate transport in via proton symport (periplasm) (ASPt2pp)
   L-Aspartate [periplasm] + H+ [periplasm] -> L-Aspartate [cytosol] + H+ [cytosol]
   Genes: CAS11948_1

63. Beta-alanine transport in via proton symport (periplasm) (BALAt2pp)
   Beta-Alanine [periplasm] + H+ [periplasm] -> Beta-Alanine [cytosol] + H+ [cytosol]
   Genes: CAS11645_1 or CAS12087_1

64. Butanol transport via proton symport (periplasm) (BTOHt2rpp)
   H+ [periplasm] + Butanol [periplasm] <-> H+ [cytosol] + Butanol [cytosol]

65. Butanesulfonate transport via ABC system (periplasm) (BUTSO3abcpp)
   ATP [cytosol] + H2O [cytosol] + Butanesulfonate [periplasm] -> ADP [cytosol] + Butanesulfonate [cytosol] + H+ [cytosol] + Phosphate [cytosol]
   Genes: (CAS07853_1 and CAS07854_1 and CAS07855_1) or (CAS08474_1 and CAS08475_1 and CAS08477_1)

66. Butyrate transport via proton symport, reversible (periplasm) (BUTt2rpp)
   Butyrate (n-C4:0) [periplasm] + H+ [periplasm] <-> Butyrate (n-C4:0) [cytosol] + H+ [cytosol]
   Genes: CAS09916_1

67. Benzoate transport in via proton symport (periplasm) (BZt1pp)
   H+ [periplasm] + Benzoate [periplasm] -> H+ [cytosol] + Benzoate [cytosol]
   Genes: CAS10582_1

68. L-Cysteinylglycine (Cys-Gly) transport via ABC system (periplasm) (CGLYabcpp)
   ATP [cytosol] + H2O [cytosol] + Cys-Gly [periplasm] -> ADP [cytosol] + Cys-Gly [cytosol] + H+ [cytosol] + Phosphate [cytosol]
   Genes: (CAS09037_1 and CAS09039_1 and CAS09041_1 and CAS09873_1 and CAS11951_1) or (CAS11336_1 and CAS11337_1 and CAS11338_1 and CAS11339_1 and CAS11340_1)

69. Choline transport via ABC system (periplasm) (CHLabcpp)
   ATP [cytosol] + H2O [cytosol] + Choline [periplasm] -> ADP [cytosol] + Choline [cytosol] + H+ [cytosol] + Phosphate [cytosol]
   Genes: CAS09823_1 and CAS09824_1 and CAS09825_1 and CAS09826_1

70. Choline transport via proton symport (periplasm) (CHLt2pp)
   Choline [periplasm] + H+ [periplasm] -> Choline [cytosol] + H+ [cytosol]
   Genes: CAS07824_1

71. Chitobiose transport via PEP:Pyr PTS (periplasm) (CHTBSptspp)
   Phosphoenolpyruvate [cytosol] + N,N'-diacetylchitobiose [periplasm] -> Diacetylchitobiose-6-phosphate [cytosol] + Pyruvate [cytosol]
   Genes: CAS10150_1

72. CITt kt (CITt_kt)
   Citrate [periplasm] + H+ [periplasm] -> Citrate [cytosol] + H+ [cytosol]
   Genes: CAS11826_1

73. CO2 transporter via diffusion (periplasm) (CO2tpp)
   CO2 [periplasm] <-> CO2 [cytosol]
   Genes: none (spontaneous)

74. L-carnitine transport via ABC system (periplasm) (CRNabcpp)
   ATP [cytosol] + H2O [cytosol] + L-Carnitine [periplasm] -> ADP [cytosol] + L-Carnitine [cytosol] + H+ [cytosol] + Phosphate [cytosol]
   Genes: CAS10490_1 and CAS10491_1 and CAS10492_1

75. L-carnitine outward transport (H+ antiport) (CRNt2rpp)
   L-Carnitine [periplasm] + H+ [periplasm] <-> L-Carnitine [cytosol] + H+ [cytosol]
   Genes: CAS11987_1

76. Carnitine/butyrobetaine antiporter (periplasm) (CRNt7pp)
   Gamma-butyrobetaine [cytosol] + L-Carnitine [periplasm] -> L-Carnitine [cytosol] + Gamma-butyrobetaine [periplasm]
   Genes: CAS07589_1

77. Cytosine transport in via proton symport (periplasm) (CSNt2pp)
   Cytosine [periplasm] + H+ [periplasm] -> Cytosine [cytosol] + H+ [cytosol]
   Genes: CAS07843_1

78. Crotonobetaine transport via ABC system (periplasm) (CTBTabcpp)
   ATP [cytosol] + H2O [cytosol] + Crotonobetaine [periplasm] -> ADP [cytosol] + Crotonobetaine [cytosol] + H+ [cytosol] + Phosphate [cytosol]
   Genes: CAS10490_1 and CAS10491_1 and CAS10492_1

79. Cronobetaine outward transport (H+ antiport) (CTBTt2rpp)
   Crotonobetaine [periplasm] + H+ [periplasm] <-> Crotonobetaine [cytosol] + H+ [cytosol]
   Genes: CAS11987_1

80. Cyanate transport via proton symport (periplasm) (CYNTt2pp)
   Cyanate [periplasm] + H+ [periplasm] -> Cyanate [cytosol] + H+ [cytosol]
   Genes: CAS09466_1

81. D-cysteine uptake via ABC system (periplasm) (CYSDabcpp)
   ATP [cytosol] + H2O [cytosol] + D-Cysteine [periplasm] -> ADP [cytosol] + D-Cysteine [cytosol] + H+ [cytosol] + Phosphate [cytosol]

82. Cytidine transport in via proton symport (periplasm) (CYTDt2pp)
   Cytidine [periplasm] + H+ [periplasm] <-> Cytidine [cytosol] + H+ [cytosol]
   Genes: CAS10133_1 or CAS10139_1 or CAS10765_1

83. Deoxyadenosine transport in via proton symport (periplasm) (DADNt2pp)
   Deoxyadenosine [periplasm] + H+ [periplasm] -> Deoxyadenosine [cytosol] + H+ [cytosol]
   Genes: CAS10133_1 or CAS10765_1

84. D-alanine transport in via proton symport (periplasm) (DALAt2pp)
   D-Alanine [periplasm] + H+ [periplasm] -> D-Alanine [cytosol] + H+ [cytosol]
   Genes: CAS11645_1 or CAS12087_1

85. M-diaminopimelic acid ABC transport (periplasm) (DAPabcpp)
   ATP [cytosol] + H2O [cytosol] + Meso-2,6-Diaminoheptanedioate [periplasm] -> Meso-2,6-Diaminoheptanedioate [cytosol] + ADP [cytosol] + H+ [cytosol] + Phosphate [cytosol]

86. Deoxycytidine transport in via proton symport (periplasm) (DCYTt2pp)
   Deoxycytidine [periplasm] + H+ [periplasm] -> Deoxycytidine [cytosol] + H+ [cytosol]
   Genes: CAS10133_1 or CAS10765_1

87. 2-dehydro-3-deoxy-D-gluconate transport via proton symport, reversible (periplasm) (DDGLCNt2rpp)
   2-Dehydro-3-deoxy-D-gluconate [periplasm] + H+ [periplasm] <-> 2-Dehydro-3-deoxy-D-gluconate [cytosol] + H+ [cytosol]
   Genes: CAS11762_1

88. Deoxyguanosine transport in via proton symport (periplasm) (DGSNt2pp)
   Deoxyguanosine [periplasm] + H+ [periplasm] -> Deoxyguanosine [cytosol] + H+ [cytosol]
   Genes: CAS10765_1

89. Dihydroxyacetone transport via facilitated diffusion (periplasm) (DHAtpp)
   Dihydroxyacetone [periplasm] <-> Dihydroxyacetone [cytosol]

90. Deoxyinosine transport in via proton symport (periplasm) (DINSt2pp)
   Deoxyinosine [periplasm] + H+ [periplasm] -> Deoxyinosine [cytosol] + H+ [cytosol]
   Genes: CAS10765_1

91. D-lactate transport via proton symport (periplasm) (D_LACt2pp)
   H+ [periplasm] + D-Lactate [periplasm] <-> H+ [cytosol] + D-Lactate [cytosol]
   Genes: CAS08032_1 or CAS10802_1 or CAS11400_1

92. Deoxy D ribose transport via proton symport periplasm (DRIBtpp)
   H+ [periplasm] + Deoxyribose [periplasm] <-> H+ [cytosol] + Deoxyribose [cytosol]

93. D-serine transport in via proton symport (periplasm) (DSERt2pp)
   H+ [periplasm] + D-Serine [periplasm] -> H+ [cytosol] + D-Serine [cytosol]
   Genes: CAS11645_1 or CAS12087_1

94. Deoxyuridine transport in via proton symport (periplasm) (DURIt2pp)
   Deoxyuridine [periplasm] + H+ [periplasm] -> Deoxyuridine [cytosol] + H+ [cytosol]
   Genes: CAS10133_1 or CAS10765_1

95. 1-deoxy-d-xyluose transport (DXYLUDtpp)
   H+ [periplasm] + 1-deoxy-D-xylulose [periplasm] -> 1-deoxy-D-xylulose [cytosol] + H+ [cytosol]

96. Ethanesulfonate transport via ABC system (periplasm) (ETHSO3abcpp)
   ATP [cytosol] + H2O [cytosol] + Ethanesulfonate [periplasm] -> ADP [cytosol] + Ethanesulfonate [cytosol] + H+ [cytosol] + Phosphate [cytosol]
   Genes: CAS08474_1 and CAS08475_1 and CAS08477_1

97. Ethanol reversible transport via diffusion (periplasm) (ETOHtrpp)
   Ethanol [periplasm] <-> Ethanol [cytosol]
   Genes: none (spontaneous)

98. Fructose-6-phosphate transport via phosphate antiport (periplasm) (F6Pt6_2pp)
   2 Phosphate [cytosol] + D-Fructose 6-phosphate [periplasm] -> D-Fructose 6-phosphate [cytosol] + 2 Phosphate [periplasm]
   Genes: CAS11529_1

99. Formaldehyde transport via diffusion (periplasm) (FALDtpp)
   Formaldehyde [periplasm] <-> Formaldehyde [cytosol]
   Genes: none (spontaneous)

100. Iron (II) transport via ABC system (GTP) (periplasm) (FE2Gabcpp)
   GTP [cytosol] + H2O [cytosol] + Fe2+ [periplasm] -> Fe2+ [cytosol] + GDP [cytosol] + H+ [cytosol] + Phosphate [cytosol]
   Genes: CAS08874_1

101. Iron (III) transport via ABC system (GTP) (periplasm) (FE3Gabcpp)
   GTP [cytosol] + H2O [cytosol] + Fe3+ [periplasm] -> Fe3+ [cytosol] + GDP [cytosol] + H+ [cytosol] + Phosphate [cytosol]
   Genes: CAS08874_1

102. Enterochelin transport2 via ABC system periplasm (FEENTER2tpp)
   ATP [cytosol] + Enterochelin [cytosol] + H2O [cytosol] -> ADP [cytosol] + H+ [cytosol] + Phosphate [cytosol] + Enterochelin [periplasm]
   Genes: CAS07977_1

103. Enterochelin transport (secretion) (FEENTERtpp)
   Enterochelin [cytosol] + H+ [periplasm] -> H+ [cytosol] + Enterochelin [periplasm]
   Genes: CAS08041_1

104. Formamide transport (FOAMtrpp)
   Formamide [cytosol] <-> Formamide [periplasm]

105. Fructose transport via PEP:Pyr PTS (f6p generating) (periplasm) (FRUpts2pp)
   Phosphoenolpyruvate [cytosol] + D-Fructose [periplasm] -> D-Fructose 6-phosphate [cytosol] + Pyruvate [cytosol]
   Genes: (CAS10149_1 and CAS11879_1 and CAS11880_1 and CAS11881_1) or (CAS09489_1 and CAS09490_1 and CAS09491_1 and CAS10149_1 and CAS10150_1)

106. D-fructose transport via PEP:Pyr PTS (periplasm) (FRUptspp)
   Phosphoenolpyruvate [cytosol] + D-Fructose [periplasm] -> D-Fructose 1-phosphate [cytosol] + Pyruvate [cytosol]
   Genes: CAS09861_1 and CAS09863_1 and CAS10149_1 and CAS10150_1

107. D-fructuronate transport via proton symport, reversible (periplasm) (FRUURt2rpp)
   D-Fructuronate [periplasm] + H+ [periplasm] <-> D-Fructuronate [cytosol] + H+ [cytosol]

108. L-fucose transport via proton symport (periplasm) (FUCtpp)
   L-Fucose [periplasm] + H+ [periplasm] <-> L-Fucose [cytosol] + H+ [cytosol]
   Genes: CAS10616_1

109. Fumarate transport via proton symport (2 H) (periplasm) (FUMt2_2pp)
   Fumarate [periplasm] + 2 H+ [periplasm] -> Fumarate [cytosol] + 2 H+ [cytosol]
   Genes: CAS11318_1

110. Succinate:fumarate antiporter (periplasm) (SUCFUMtpp)
   Succinate [cytosol] + Fumarate [periplasm] <-> Fumarate [cytosol] + Succinate [periplasm]
   Genes: CAS08070_1 or CAS11998_1 or CAS12012_1

111. Succinate transport via proton symport (2 H) (periplasm) (SUCCt2_2pp)
   2 H+ [periplasm] + Succinate [periplasm] -> 2 H+ [cytosol] + Succinate [cytosol]
   Genes: CAS11318_1

112. Citrate transport via succinate antiport (periplasm) (CITt7pp)
   Succinate [cytosol] + Citrate [periplasm] -> Citrate [cytosol] + Succinate [periplasm]
   Genes: CAS08061_1

113. Succintate transport via proton symport (3 H) (periplasm) (SUCCt2_3pp)
   3 H+ [periplasm] + Succinate [periplasm] -> 3 H+ [cytosol] + Succinate [cytosol]
   Genes: CAS11998_1 or CAS12012_1

114. Tartrate/succinate antiporter (periplasm) (TARTRt7pp)
   Succinate [cytosol] + L-tartrate [periplasm] <-> L-tartrate [cytosol] + Succinate [periplasm]
   Genes: CAS10904_1

115. Fumarate transport via proton symport (3 H) (periplasm) (FUMt2_3pp)
   Fumarate [periplasm] + 3 H+ [periplasm] -> Fumarate [cytosol] + 3 H+ [cytosol]
   Genes: CAS08070_1 or CAS11998_1 or CAS12012_1

116. Sn-glycerol-3-phosphocholine transport via ABC system (periplasm) (G3PCabcpp)
   ATP [cytosol] + H2O [cytosol] + Sn-Glycero-3-phosphocholine [periplasm] -> ADP [cytosol] + Sn-Glycero-3-phosphocholine [cytosol] + H+ [cytosol] + Phosphate [cytosol]
   Genes: CAS11238_1 and CAS11239_1 and CAS11240_1 and CAS11241_1

117. Sn-glycerol-3-phosphoethanolamine transport via ABC system (periplasm) (G3PEabcpp)
   ATP [cytosol] + H2O [cytosol] + Sn-Glycero-3-phosphoethanolamine [periplasm] -> ADP [cytosol] + Sn-Glycero-3-phosphoethanolamine [cytosol] + H+ [cytosol] + Phosphate [cytosol]
   Genes: CAS11238_1 and CAS11239_1 and CAS11240_1 and CAS11241_1

118. Sn-glycerol-3-phosphoglycerol transport via ABC system (periplasm) (G3PGabcpp)
   ATP [cytosol] + H2O [cytosol] + Glycerophosphoglycerol [periplasm] -> ADP [cytosol] + Glycerophosphoglycerol [cytosol] + H+ [cytosol] + Phosphate [cytosol]
   Genes: CAS11238_1 and CAS11239_1 and CAS11240_1 and CAS11241_1

119. Sn-glycerol-3-phosphoethanolamine transport via ABC system (periplasm) (G3PIabcpp)
   ATP [cytosol] + H2O [cytosol] + Sn-Glycero-3-phospho-1-inositol [periplasm] -> ADP [cytosol] + Sn-Glycero-3-phospho-1-inositol [cytosol] + H+ [cytosol] + Phosphate [cytosol]
   Genes: CAS11238_1 and CAS11239_1 and CAS11240_1 and CAS11241_1

120. Sn-glycerol-3-phosphoserine transport via ABC system (periplasm) (G3PSabcpp)
   ATP [cytosol] + H2O [cytosol] + Glycerophosphoserine [periplasm] -> ADP [cytosol] + Glycerophosphoserine [cytosol] + H+ [cytosol] + Phosphate [cytosol]
   Genes: CAS11238_1 and CAS11239_1 and CAS11240_1 and CAS11241_1

121. Glucose-6-phosphate transport via phosphate antiport (periplasm) (G6Pt6_2pp)
   2 Phosphate [cytosol] + D-Glucose 6-phosphate [periplasm] -> D-Glucose 6-phosphate [cytosol] + 2 Phosphate [periplasm]
   Genes: CAS11529_1

122. D-galactose transport via ABC system (periplasm) (GALabcpp), EC 3.6.3.17
   ATP [cytosol] + H2O [cytosol] + D-Galactose [periplasm] -> ADP [cytosol] + D-Galactose [cytosol] + H+ [cytosol] + Phosphate [cytosol]
   Genes: (CAS09842_1 and CAS09843_1 and CAS09844_1) or (CAS12102_1 and CAS12103_1 and CAS12104_1 and CAS12105_1)

123. L-galactonate transport via proton symport (periplasm) (GALCTNLt2pp)
   L-Galactonate [periplasm] + H+ [periplasm] -> L-Galactonate [cytosol] + H+ [cytosol]
   Genes: CAS11822_1

124. D-galactonate transport via proton symport (periplasm) (GALCTNt2pp)
   D-Galactonate [periplasm] + H+ [periplasm] -> D-Galactonate [cytosol] + H+ [cytosol]
   Genes: CAS11549_1

125. D-galactarte transport via proton symport, reversible (periplasm) (GALCTt2rpp)
   D-Galactarate [periplasm] + H+ [periplasm] <-> D-Galactarate [cytosol] + H+ [cytosol]
   Genes: CAS10604_1 or CAS10961_1

126. D-galactose transport in via proton symport (periplasm) (GALt2pp)
   D-Galactose [periplasm] + H+ [periplasm] -> D-Galactose [cytosol] + H+ [cytosol]
   Genes: CAS10744_1

127. Galactitol transport via PEP:Pyr PTS (periplasm) (GALTptspp)
   Phosphoenolpyruvate [cytosol] + Galactitol [periplasm] -> Galactitol 1-phosphate [cytosol] + Pyruvate [cytosol]
   Genes: CAS09785_1 and CAS09786_1 and CAS09787_1 and CAS10149_1 and CAS10150_1

128. D-galacturonate transport via proton symport, reversible (periplasm) (GALURt2rpp)
   D-Galacturonate [periplasm] + H+ [periplasm] <-> D-Galacturonate [cytosol] + H+ [cytosol]
   Genes: CAS07962_1 or CAS10934_1 or CAS12077_1

129. D-Glucosamine 6-phosphate transport via phosphate antiport (periplasm) (GAM6Pt6_2pp)
   2 Phosphate [cytosol] + D-Glucosamine 6-phosphate [periplasm] -> D-Glucosamine 6-phosphate [cytosol] + 2 Phosphate [periplasm]
   Genes: CAS11529_1

130. D-glucosamine transport via PEP:Pyr PTS (periplasm) (GAMptspp)
   Phosphoenolpyruvate [cytosol] + D-Glucosamine [periplasm] -> D-Glucosamine 6-phosphate [cytosol] + Pyruvate [cytosol]
   Genes: (CAS10149_1 and CAS11879_1 and CAS11880_1 and CAS11881_1) or (CAS09489_1 and CAS09490_1 and CAS09491_1 and CAS10149_1 and CAS10150_1)

131. D-glucose transport via ABC system (periplasm) (GLCabcpp), EC 3.6.3.17
   ATP [cytosol] + H2O [cytosol] + D-Glucose [periplasm] -> ADP [cytosol] + D-Glucose [cytosol] + H+ [cytosol] + Phosphate [cytosol]
   Genes: CAS09842_1 and CAS09843_1 and CAS09844_1

132. D-gluconate transport via proton symport, reversible (periplasm) (GLCNt2rpp)
   D-Gluconate [periplasm] + H+ [periplasm] <-> D-Gluconate [cytosol] + H+ [cytosol]
   Genes: CAS10554_1 or CAS11208_1 or CAS11229_1

133. D-glucose transport via PEP:Pyr PTS (periplasm) (GLCptspp)
   Phosphoenolpyruvate [cytosol] + D-Glucose [periplasm] -> D-Glucose 6-phosphate [cytosol] + Pyruvate [cytosol]
   Genes: (CAS10149_1 and CAS10151_1) or (CAS08741_1 and CAS10149_1 and CAS10151_1) or (CAS08741_1 and CAS10149_1 and CAS10150_1 and CAS10151_1) or (CAS09254_1 and CAS10149_1 and CAS10150_1 and CAS10151_1) or (CAS10149_1 and CAS11879_1 and CAS11880_1 and CAS11881_1) or (CAS09489_1 and CAS09490_1 and CAS09491_1 and CAS10149_1 and CAS10150_1)

134. D-glucarate transport via proton symport, reversible (periplasm) (GLCRt2rpp)
   D-Glucarate [periplasm] + H+ [periplasm] <-> D-Glucarate [cytosol] + H+ [cytosol]
   Genes: CAS10604_1 or CAS10961_1

135. D-glucose transport in via proton symport (periplasm) (GLCt2pp)
   D-Glucose [periplasm] + H+ [periplasm] -> D-Glucose [cytosol] + H+ [cytosol]
   Genes: CAS10744_1

136. D-glucuronate transport via proton symport, reversible (periplasm) (GLCURt2rpp)
   D-Glucuronate [periplasm] + H+ [periplasm] <-> D-Glucuronate [cytosol] + H+ [cytosol]
   Genes: CAS07962_1 or CAS10934_1 or CAS11762_1 or CAS12077_1

137. L-glutamine transport via ABC system (periplasm) (GLNabcpp), EC 3.6.3.21
   ATP [cytosol] + H2O [cytosol] + L-Glutamine [periplasm] -> ADP [cytosol] + L-Glutamine [cytosol] + H+ [cytosol] + Phosphate [cytosol]
   Genes: CAS08309_1 and CAS08310_1 and CAS08311_1

138. L-glutamate transport via ABC system (periplasm) (GLUabcpp), EC 3.6.3.21
   ATP [cytosol] + H2O [cytosol] + L-Glutamate [periplasm] -> ADP [cytosol] + L-Glutamate [cytosol] + H+ [cytosol] + Phosphate [cytosol]
   Genes: (CAS08093_1 and CAS08094_1 and CAS08095_1 and CAS08096_1) or (CAS11086_1 and CAS11087_1 and CAS11088_1 and CAS11089_1)

139. 4-aminobutyrate/glutamate antiport (periplasm) (GLUABUTt7pp)
   4-Aminobutanoate [cytosol] + L-Glutamate [periplasm] <-> L-Glutamate [cytosol] + 4-Aminobutanoate [periplasm]
   Genes: CAS09167_1

140. 4-aminobutyrate transport in via proton symport (periplasm) (ABUTt2pp)
   4-Aminobutanoate [periplasm] + H+ [periplasm] -> 4-Aminobutanoate [cytosol] + H+ [cytosol]
   Genes: CAS10474_1

141. L-glutamate transport via proton symport, reversible (periplasm) (GLUt2rpp)
   L-Glutamate [periplasm] + H+ [periplasm] <-> L-Glutamate [cytosol] + H+ [cytosol]
   Genes: CAS11948_1

142. Na+/glutamate symport (periplasm) (GLUt4pp)
   L-Glutamate [periplasm] + Sodium [periplasm] -> L-Glutamate [cytosol] + Sodium [cytosol]
   Genes: CAS11465_1

143. Glyceraldehyde facilitated diffusion (periplasm) (GLYALDtpp)
   D-Glyceraldehyde [periplasm] <-> D-Glyceraldehyde [cytosol]
   Genes: CAS11779_1

144. Glycine betaine transport via ABC system (periplasm) (GLYBabcpp)
   ATP [cytosol] + H2O [cytosol] + Glycine betaine [periplasm] -> ADP [cytosol] + Glycine betaine [cytosol] + H+ [cytosol] + Phosphate [cytosol]
   Genes: CAS09823_1 and CAS09824_1 and CAS09825_1 and CAS09826_1

145. Glycine betaine transport via proton symport (periplasm) (GLYBt2pp)
   Glycine betaine [periplasm] + H+ [periplasm] -> Glycine betaine [cytosol] + H+ [cytosol]
   Genes: CAS11987_1

146. Sn-Glycerol 2-phosphate transport via ABC system (periplasm) (GLYC2Pabcpp)
   ATP [cytosol] + H2O [cytosol] + Glycerol 2-phosphate [periplasm] -> ADP [cytosol] + Glycerol 2-phosphate [cytosol] + H+ [cytosol] + Phosphate [cytosol]
   Genes: CAS11238_1 and CAS11239_1 and CAS11240_1 and CAS11241_1

147. Sn-Glycerol 3-phosphate transport via ABC system (periplasm) (GLYC3Pabcpp), EC 3.6.3.20
   ATP [cytosol] + H2O [cytosol] + Glycerol 3-phosphate [periplasm] -> ADP [cytosol] + Glycerol 3-phosphate [cytosol] + H+ [cytosol] + Phosphate [cytosol]
   Genes: CAS11238_1 and CAS11239_1 and CAS11240_1 and CAS11241_1

148. Glycerol-3-phosphate : phosphate antiporter (periplasm) (GLYC3Pt6pp)
   Phosphate [cytosol] + Glycerol 3-phosphate [periplasm] -> Glycerol 3-phosphate [cytosol] + Phosphate [periplasm]
   Genes: CAS09931_1

149. D-glycerate transport via proton symport, reversible (periplasm) (GLYCAt2rpp)
   (R)-Glycerate [periplasm] + H+ [periplasm] <-> (R)-Glycerate [cytosol] + H+ [cytosol]
   Genes: CAS10604_1 or CAS10961_1

150. Glycolate transport via proton symport, reversible (periplasm) (GLYCLTt2rpp)
   Glycolate [periplasm] + H+ [periplasm] <-> Glycolate [cytosol] + H+ [cytosol]
   Genes: CAS08032_1 or CAS10802_1 or CAS11400_1

151. Glycolate transport via sodium symport (periplasm) (GLYCLTt4pp)
   Glycolate [periplasm] + Sodium [periplasm] -> Glycolate [cytosol] + Sodium [cytosol]
   Genes: CAS11938_1

152. Glycerol transport via channel (periplasm) (GLYCtpp)
   Glycerol [cytosol] <-> Glycerol [periplasm]
   Genes: CAS11779_1 (can also be spontaneous)

153. Glycine transport in via proton symport (periplasm) (GLYt2pp)
   Glycine [periplasm] + H+ [periplasm] -> Glycine [cytosol] + H+ [cytosol]
   Genes: CAS11645_1 or CAS12087_1

154. Glycine transport in via sodium symport (periplasm) (GLYt4pp)
   Glycine [periplasm] + Sodium [periplasm] -> Glycine [cytosol] + Sodium [cytosol]
   Genes: CAS07555_1

155. Guanosine transport in via proton symport (periplasm) (GSNt2pp)
   Guanosine [periplasm] + H+ [periplasm] -> Guanosine [cytosol] + H+ [cytosol]
   Genes: CAS10765_1

156. Guanine transport in via proton symport (periplasm) (GUAt2pp)
   Guanine [periplasm] + H+ [periplasm] -> Guanine [cytosol] + H+ [cytosol]
   Genes: CAS11466_1

157. H2O transport via diffusion (periplasm) (H2Otpp)
   H2O [periplasm] <-> H2O [cytosol]
   Genes: CAS08420_1 (can also be spontaneous)

158. H2s transport (periplasm) (H2St1pp)
   Hydrogen sulfide [cytosol] -> Hydrogen sulfide [periplasm]
   Genes: none (spontaneous)

159. Hydrogen transport diffusion (periplasm) (H2tpp)
   H2 [periplasm] <-> H2 [cytosol]
   Genes: none (spontaneous)

160. 3-hydroxycinnamic acid transport via proton symport, reversible (periplasm) (HCINNMt2rpp)
   3-hydroxycinnamic acid [periplasm] + H+ [periplasm] <-> 3-hydroxycinnamic acid [cytosol] + H+ [cytosol]
   Genes: CAS09450_1

161. Hexanoate transport via proton symport, reversible (periplasm) (HEXt2rpp)
   H+ [periplasm] + Hexanoate (n-C6:0) [periplasm] <-> H+ [cytosol] + Hexanoate (n-C6:0) [cytosol]
   Genes: CAS09916_1

162. L-histidine transport via ABC system (periplasm) (HISabcpp), EC 3.6.3.21
   ATP [cytosol] + H2O [cytosol] + L-Histidine [periplasm] -> ADP [cytosol] + H+ [cytosol] + L-Histidine [cytosol] + Phosphate [cytosol]
   Genes: (CAS09994_1 and CAS09995_1 and CAS09996_1 and CAS09997_1) or (CAS11086_1 and CAS11087_1 and CAS11088_1 and CAS11089_1)

163. L-histidine reversible transport via proton symport (periplasm) (HISt2rpp)
   H+ [periplasm] + L-Histidine [periplasm] <-> H+ [cytosol] + L-Histidine [cytosol]
   Genes: CAS07663_1